sucrose biosynthesis III in an organism or community that the file does not name
Subsystem of C_difficile_630 (cumbof/muODE), a genome-scale metabolic model of an organism or community that the file does not name. It holds 4 reactions and 1 gene.

1. D-glucose-6-phosphate aldose-ketose-isomerase (rxn00558_c0), EC 5.3.1.9
   D-glucose-6-phosphate <-> D-fructose-6-phosphate  (cytosol)
   Genes: NC_009089_1_3407

2. beta-D-Glucose 6-phosphate ketol-isomerase (rxn02380_c0), EC 5.3.1.9
   beta-D-Glucose 6-phosphate <-> D-fructose-6-phosphate  (cytosol)
   Genes: NC_009089_1_3407

3. alpha-D-Glucose 6-phosphate ketol-isomerase (rxn01977_c0), EC 5.3.1.9
   D-glucose-6-phosphate <-> beta-D-Glucose 6-phosphate  (cytosol)
   Genes: NC_009089_1_3407

4. alpha-D-Glucose 6-phosphate ketol-isomerase (rxn15364_c0), EC 5.3.1.9
   6-O-phosphonato-alpha-D-glucopyranose <-> 6-O-phosphonato-beta-D-fructofuranose  (cytosol)
   Genes: NC_009089_1_3407